One subsystem of AGORA2 Escherichia coli KTE235, a genome-scale metabolic model of Escherichia coli KTE235, version 2.01: 22 reactions and 18 genes.

1. adenosylcobinamide amidohydrolase, EC 3.5.1.90
   adenosyl-cobyric acid + 1-Aminopropan-2-ol <-> Adenosyl cobinamide + H2O  (cytosol)
   Genes: WP_001307158.1
   MetaNetX MNXR81558

2. Adenosyl cobinamide kinase, EC 2.7.1.156
   Adenosyl cobinamide + ATP -> Adenosyl cobinamide phosphate + ADP + H+  (cytosol)
   Genes: A195_RS15925 or (WP_000951845.1 or A195_RS02635)
   MetaNetX MNXR81559

3. Adenosyl cobinamide phosphate guanyltransferase, EC 2.7.1.156
   Adenosyl cobinamide phosphate + GTP + H+ -> Adenosine-GDP-cobinamide + Diphosphate  (cytosol)
   Genes: 1181779.3.1843_35.peg
   MetaNetX MNXR356

4. Adenosylcobalamin 5-phosphate synthase, EC 3.1.3.73
   Adenosine-GDP-cobinamide + N1-(alpha-D-ribosyl)-5,6-dimethylbenzimidazole -> Adenosylcobalamin + GMP + H+  (cytosol)
   Genes: 1181779.3.1842_37.peg
   MetaNetX MNXR81563

5. cob(I)alamin adenosyltransferase, EC 2.5.1.17
   ATP + Cob(I)alamin + H+ <-> Adenosylcobalamin + triphosphate(5-)  (cytosol)
   MetaNetX MNXR81874

6. Cobinamide adenyltransferase, EC 2.5.1.17
   ATP + Cobinamide + H+ <-> Adenosyl cobinamide + triphosphate(5-)  (cytosol)
   Genes: A195_RS19540 or A195_RS23020
   MetaNetX MNXR81868

7. Adenosyl cobinamide kinase (GTP), EC 2.7.1.156
   Adenosyl cobinamide + GTP -> Adenosyl cobinamide phosphate + GDP + H+  (cytosol)
   Genes: A195_RS15925 or (WP_000951845.1 or A195_RS02635)
   MetaNetX MNXR85460

8. adenosylcobinamide-phosphate synthase, EC 6.3.1.10
   adenosyl-cobyric acid + 1-Aminopropan-2-ol + ATP -> Adenosyl cobinamide + ADP + H+ + phosphate  (cytosol)
   Genes: 1181779.3.793.peg
   MetaNetX MNXR81553

9. adenosylcobinamide-phosphate synthase, EC 6.3.1.10
   adenosyl-cobyric acid + D-1-Aminopropan-2-ol O-phosphate + ATP -> Adenosyl cobinamide phosphate + ADP + H+ + phosphate  (cytosol)
   Genes: 1181779.3.793.peg
   MetaNetX MNXR469

10. NADH cobIIalamin oxidoreductase, EC 1.16.1.4
   2 Cob(I)alamin + H+ + NAD+ <-> 2 Cob(II)alamin + NADH  (cytosol)
   Genes: A195_RS15830
   MetaNetX MNXR84736

11. precorrin-4 C11-methyltransferase, EC 2.1.1.133
   S-Adenosyl-L-methionine + cobalt-precorrin 4 -> S-Adenosyl-L-homocysteine + cobalt-precorrin 5 + H+  (cytosol)
   MetaNetX MNXR68568

12. S adenosyl L methionine precorrin 1 C methyltransferase
   S-Adenosyl-L-methionine + Precorrin 1 <-> S-Adenosyl-L-homocysteine + dihydrosirohydrochlorin  (cytosol)
   Genes: A195_RS08475
   MetaNetX MNXR6043

13. S adenosyl L methionine uroporphyrinogen III C methyltransferase
   S-Adenosyl-L-methionine + Uroporphyrinogen III <-> S-Adenosyl-L-homocysteine + H+ + Precorrin 1  (cytosol)
   Genes: A195_RS08475
   MetaNetX MNXR5475

14. sirohydrochlorin dehydrogenase (NAD), EC 1.3.1.76, 2.1.1.107
   dihydrosirohydrochlorin + NAD+ -> H+ + NADH + sirohydrochlorin  (cytosol)
   Genes: 1181779.3.3422_1_2.peg or 1181779.3.3422_1_2.peg
   MetaNetX MNXR69898

15. sirohydrochlorin ferrochelatase, EC 2.1.1.107, 1.3.1.76, 4.99.1.4
   Fe2+ + sirohydrochlorin -> 3 H+ + Siroheme  (cytosol)
   Genes: A195_RS08475
   MetaNetX MNXR69900

16. precorrin-5 C1-methyltransferase, EC 2.1.1.-
   S-Adenosyl-L-methionine + cobalt-precorrin 5 + H2O -> Acetaldehyde + S-Adenosyl-L-homocysteine + cobalt-precorrin 6 + H+  (cytosol)
   MetaNetX MNXR68569

17. Oxygen Independent coproporphyrinogen-III oxidase, EC 1.3.99.22
   2 S-Adenosyl-L-methionine + Coproporphyrinogen III -> 2 CO2 + 2 5-Deoxyadenosine + 2 L-methionine + Protoporphyrinogen IX  (cytosol)
   Genes: A195_RS05765
   MetaNetX MNXR1273

18. protoporphyrinogen oxidase (anaerobic), EC 1.3.3.4
   3 Fumarate + Protoporphyrinogen IX -> Protoporphyrin + 3 Succinate  (cytosol)
   Genes: A195_RS05825
   MetaNetX MNXR69778

19. cob(II)yrinic acid a,c-diamide reductase, EC 1.16.8.1
   2 Cob(II)yrinate a,c diamide + NADH -> 2 Cob(I)yrinate a,c diamide + H+ + NAD+  (cytosol)
   MetaNetX MNXR71302

20. cob(I)yrinic acid a,c-diamide adenosyltransferase, EC 2.5.1.17
   ATP + Cob(I)yrinate a,c diamide + H+ -> Adenosyl cobyrinate diamide + triphosphate(5-)  (cytosol)
   Genes: 1181779.3.1091_29.peg or 1181779.3.1859_30.peg or 1181779.3.354_31.peg
   MetaNetX MNXR82082

21. L threonine kinase, EC 2.7.1.177
   ATP + L-threonine -> ADP + H+ + L-Threonine O-3-phosphate  (cytosol)
   MetaNetX MNXR27465

22. alpha-ribazole 5-phosphate phosphatase, EC 3.1.3.-
   N1-(5-Phospho-alpha-D-ribosyl)-5,6-dimethylbenzimidazole + H2O -> phosphate + N1-(alpha-D-ribosyl)-5,6-dimethylbenzimidazole  (cytosol)
   Genes: A195_RS23430
   MetaNetX MNXR4671

Subsystem: Vitamin B12 metabolism